Glutamate metabolism in an organism or community that the file does not name
Subsystem of SRR9275246.asm1 (Gibbons-Lab/2021_microbiome_course_data), a genome-scale metabolic model of an organism or community that the file does not name. It holds 7 reactions and 13 genes.
The model file names no subsystems; reactions are grouped by the subsystem or pathway that their identifiers have in BiGG, VMH, KEGG or MetaCyc, so a group may be only a fragment of its pathway.

1. UDP N acetylglucosamine diphosphorylase (UDPACGLP), EC 2.7.7.23
   N-Acetyl-D-glucosamine 1-phosphate + H+ + UTP <=> Diphosphate + UDP-N-acetyl-D-galactosamine  (cytosol)
   Genes: k141_5_27

2. Glutamine synthetase (GLNS), EC 6.3.1.2
   ATP + L-Glutamate + Ammonium => ADP + L-Glutamine + H+ + Phosphate  (cytosol)
   Genes: k141_30_147 or k141_30_303

3. Glutaminase (GLUN), EC 1.4.1.13, 1.4.7.1, 3.5.1.2, 3.5.1.38, 4.3.3.6, 6.3.4.2, 6.3.5.2, 6.3.5.4, 6.3.5.5
   L-Glutamine + H2O => L-Glutamate + Ammonium  (cytosol)
   Genes: k141_10_59 or k141_10_60 or k141_11_44 or k141_30_324 or k141_30_386 or (k141_29_25 and k141_29_26)

4. Glutamate dehydrogenase  NAD (GLUDxi), EC 1.4.1.2, 1.4.1.3, 1.4.1.4
   L-Glutamate + H2O + Nicotinamide adenine dinucleotide <=> 2-Oxoglutarate + H+ + Nicotinamide adenine dinucleotide - reduced + Ammonium  (cytosol)
   Genes: k141_27_55

5. Glutamate dehydrogenase (NADP) (GLUDy), EC 1.4.1.13, 1.4.1.3, 1.4.1.4
   L-Glutamate + H2O + Nicotinamide adenine dinucleotide phosphate <=> 2-Oxoglutarate + H+ + Nicotinamide adenine dinucleotide phosphate - reduced + Ammonium  (cytosol)
   Genes: k141_27_55 or (k141_11_44 and k141_11_45)

6. Glutamate synthase  NADH2 (GLUSx), EC 1.4.1.14
   2-Oxoglutarate + L-Glutamine + H+ + Nicotinamide adenine dinucleotide - reduced => 2 L-Glutamate + Nicotinamide adenine dinucleotide  (cytosol)
   Genes: k141_11_44 or k141_11_45 or k141_11_47 or (k141_11_44 and k141_11_45)

7. Glutamate synthase (NADPH) (GLUSy), EC 1.4.1.13
   2-Oxoglutarate + L-Glutamine + H+ + Nicotinamide adenine dinucleotide phosphate - reduced => 2 L-Glutamate + Nicotinamide adenine dinucleotide phosphate  (cytosol)
   Genes: k141_11_44 or k141_11_45 or k141_11_47 or (k141_11_44 and k141_11_45)

Genes: k141_30_147, k141_30_303, k141_27_55, k141_11_44, k141_11_45, k141_10_59, k141_10_60, k141_30_324, k141_30_386, k141_29_25, k141_29_26, k141_11_47, k141_5_27